# Metabolic pathways - Orcinus orca (killer whale) (part 13 of 15)
KEGG pathway oor01100
Organism: Orcinus orca (killer whale) (Eukaryotes > Animals > Mammals > Artiodactyla)
The steps and any description are KEGG's general ones. This genome's genes are matched to them by orthology.

## Further reactions
P1,P4-Bis(5'-uridyl) tetraphosphate <=> UTP. P1,P4-Bis(5'-uridyl) tetraphosphate + H2O <=> UTP + UMP (R00969, EC 3.6.1.17). Catalysed by bis(5'-nucleosidyl)-tetraphosphatase: NUDT2.
Dolichyl phosphate D-mannose <=> GDP-mannose + Dolichyl phosphate. GDP-mannose + Dolichyl phosphate <=> GDP + Dolichyl phosphate D-mannose (R01009, EC 2.4.1.83). Catalysed by dolichol-phosphate mannosyltransferase: DPM1 (101288861); dolichol phosphate-mannose biosynthesis regulatory protein: DPM2; dolichol-phosphate mannosyltransferase subunit 3: DPM3 (101272830).
D-Ribose <=> D-Ribose 5-phosphate. ATP + D-Ribose <=> ADP + D-Ribose 5-phosphate (R01051, EC 2.7.1.15). Catalysed by ribokinase: RBKS (101278550).
ADP-ribose <=> D-Ribose 5-phosphate. ADP-ribose + H2O <=> AMP + D-Ribose 5-phosphate (R01054, EC 3.6.1.13, 3.6.1.53). Catalysed by manganese-dependent ADP-ribose/CDP-alcohol diphosphatase: ADPRM (101271746); ADP-ribose diphosphatase / 8-oxo-dGDP phosphatase / ADP-D-ribose pyrophosphorylase: NUDT5 (101271940); ADP-ribose diphosphatase: NUDT9 (101272837).
Histamine <=> L-Histidine. L-Histidine <=> Histamine + CO2 (R01167, EC 4.1.1.22). Catalysed by histidine decarboxylase: HDC (101285813).
P1,P4-Bis(5'-guanosyl) tetraphosphate <=> GTP. P1,P4-Bis(5'-guanosyl) tetraphosphate + H2O <=> GTP + GMP (R01232, EC 3.6.1.17). Catalysed by bis(5'-nucleosidyl)-tetraphosphatase: NUDT2.
2-Oxosuccinamate <=> Oxaloacetate. 2-Oxosuccinamate + H2O <=> Oxaloacetate + Ammonia (R00348, EC 3.5.1.3). Catalysed by omega-amidase: NIT2.
Acyl-[acyl-carrier protein] <=> trans-2,3-Dehydroacyl-[acyl-carrier protein]. Acyl-[acyl-carrier protein] + NADP+ <=> trans-2,3-Dehydroacyl-[acyl-carrier protein] + NADPH + H+ (R01404, EC 1.3.1.-). Catalysed by fatty acid synthase, animal type: FASN; mitochondrial enoyl-[acyl-carrier protein] reductase / trans-2-enoyl-CoA reductase: MECR.
D-Xylose <=> Xylitol. Xylitol + NADP+ <=> D-Xylose + NADPH + H+ (R01431, EC 1.1.1.21). Catalysed by aldehyde reductase: AKR1B1.
Cob(I)alamin <=> Cobamide coenzyme. ATP + Cob(I)alamin <=> Triphosphate + Cobamide coenzyme (R01492, EC 2.5.1.17). Catalysed by cob(I)alamin adenosyltransferase: MMAB.
Deoxycytidine <=> dCMP. dCMP + H2O <=> Deoxycytidine + Orthophosphate (R01664, EC 3.1.3.5, 3.1.3.89). Catalysed by 5'-nucleotidase: NT5M, NT5DC4, NT5C2, NT5C1B, NT5C1A, NT5C; 5'-deoxynucleotidase: HDDC2; 5'-nucleotidase: NT5E.
Deoxycytidine <=> dCMP. ATP + Deoxycytidine <=> ADP + dCMP (R01666, EC 2.7.1.74). Catalysed by deoxycitidine/deoxyadenosine/deoxyguanosine kinase: DCK.
Butanoic acid <=> Butanoyl-CoA. ATP + Butanoic acid + CoA <=> AMP + Diphosphate + Butanoyl-CoA (R01176, EC 6.2.1.2). Catalysed by medium-chain acyl-CoA synthetase: ACSM3 (101288721); medium-chain acyl-CoA ligase / lipoate-activating enzyme: 101287714, 117198746.
Pyridoxal <=> 4-Pyridoxate. Pyridoxal + Oxygen + H2O <=> 4-Pyridoxate + Hydrogen peroxide (R01709, EC 1.2.3.1). Catalysed by aldehyde oxidase: AOX1.
Pyridoxal <=> Pyridoxamine. Pyridoxamine + H2O + Oxygen <=> Pyridoxal + Ammonia + Hydrogen peroxide (R01710, EC 1.4.3.5). Catalysed by pyridoxamine 5'-phosphate oxidase: PNPO.
Pyridoxal <=> Pyridoxine. Pyridoxine + Oxygen <=> Pyridoxal + Hydrogen peroxide (R01711, EC 1.4.3.5). Catalysed by pyridoxamine 5'-phosphate oxidase: PNPO.
(R)-S-Lactoylglutathione <=> (R)-Lactate. (R)-S-Lactoylglutathione + H2O <=> Glutathione + (R)-Lactate (R01736, EC 3.1.2.6). Catalysed by hydroxyacylglutathione hydrolase: HAGH (101280833).
D-Sorbitol <=> alpha-D-Glucose. D-Sorbitol + NADP+ <=> alpha-D-Glucose + NADPH + H+ (R01787, EC 1.1.1.21). Catalysed by aldehyde reductase: AKR1B1.
Sedoheptulose <=> Sedoheptulose 7-phosphate. ATP + Sedoheptulose <=> ADP + Sedoheptulose 7-phosphate (R01844, EC 2.7.1.14). Catalysed by sedoheptulokinase: SHPK (101274989).
D-Glucosamine <=> D-Glucosamine 6-phosphate. ATP + D-Glucosamine <=> ADP + D-Glucosamine 6-phosphate (R01961, EC 2.7.1.1). Catalysed by hexokinase: HK1, HKDC1, HK2, HK3.
Histamine <=> Imidazole-4-acetaldehyde. Histamine + Oxygen + H2O <=> Imidazole-4-acetaldehyde + Ammonia + Hydrogen peroxide (R02150, EC 1.4.3.22). Catalysed by diamine oxidase: AOC1.
Imidazole-4-acetaldehyde <=> Imidazole-4-acetate. Imidazole-4-acetaldehyde + NAD+ + H2O <=> Imidazole-4-acetate + NADH + H+ (R04065, EC 1.2.1.3). Catalysed by aldehyde dehydrogenase (NAD+): ALDH3A2, ALDH16A1, ALDH1B1, ALDH2; aldehyde dehydrogenase family 9 member A1: ALDH9A1; aldehyde dehydrogenase family 7 member A1: ALDH7A1.
Histamine <=> N-Methylhistamine. S-Adenosyl-L-methionine + Histamine <=> S-Adenosyl-L-homocysteine + N-Methylhistamine (R02155, EC 2.1.1.8). Catalysed by histamine N-methyltransferase: 101278018, HNMT (101281948).
N-Methylhistamine <=> Methylimidazole acetaldehyde. N-Methylhistamine + H2O + Oxygen <=> Methylimidazole acetaldehyde + Ammonia + Hydrogen peroxide (R04674, EC 1.4.3.22, 1.4.3.4). Catalysed by monoamine oxidase: MAOB, 101272725; diamine oxidase: AOC1.
Methylimidazole acetaldehyde <=> Methylimidazoleacetic acid. Methylimidazole acetaldehyde + NAD+ + H2O <=> Methylimidazoleacetic acid + NADH + H+ (R04996, EC 1.2.1.5). Catalysed by aldehyde dehydrogenase (NAD(P)+): ALDH3B2, ALDH3A1, ALDH3B1.
5alpha-Pregnane-3,20-dione <=> Progesterone. 5alpha-Pregnane-3,20-dione + NADP+ <=> Progesterone + NADPH + H+ (R02208, EC 1.3.1.22). Catalysed by 3-oxo-5-alpha-steroid 4-dehydrogenase 1: SRD5A1; 3-oxo-5-alpha-steroid 4-dehydrogenase 2: SRD5A2; 3-oxo-5-alpha-steroid 4-dehydrogenase 3 / polyprenol reductase: 101276021, SRD5A3.
Prostaglandin H2 <=> Prostaglandin G2. Prostaglandin H2 + Acceptor + H2O <=> Prostaglandin G2 + Reduced acceptor (R00073, EC 1.14.99.1). Catalysed by prostaglandin-endoperoxide synthase 1: PTGS1 (101274585); prostaglandin-endoperoxide synthase 2: PTGS2 (101270299).
Prostaglandin G2 <=> Arachidonate. Arachidonate + 2 Oxygen <=> Prostaglandin G2 (R01590, EC 1.14.99.1). Catalysed by prostaglandin-endoperoxide synthase 1: PTGS1; prostaglandin-endoperoxide synthase 2: PTGS2.
Arachidonate <=> Phosphatidylcholine. Phosphatidylcholine + H2O <=> 1-Acyl-sn-glycero-3-phosphocholine + Arachidonate (R01317, EC 3.1.1.4). Catalysed by secretory phospholipase A2: PLA2G12B, 101271114, 101271361, PLA2G2F, PLA2G3, PLA2G1B, PLA2G12A, 101285862, 101289960; phospholipase B1, membrane-associated: PLB1; cytosolic phospholipase A2: PLA2G4F, PLA2G4E, PLA2G4A, PLA2G4D, PLA2G4B; calcium-independent phospholipase A2: PLA2G6; HRAS-like suppressor 3: 101288356.
Arachidonate <=> 12(S)-HPETE. Arachidonate + Oxygen <=> 12(S)-HPETE (R01596, EC 1.13.11.31). Catalysed by arachidonate 12-lipoxygenase: ALOX12 (101279538).
12(S)-HPETE <=> Hepoxilin A3 (R07039, EC 5.4.4.7). Catalysed by hydroperoxy icosatetraenoate dehydratase/isomerase: ALOXE3 (101281475).
12(S)-HPETE <=> Hepoxilin B3 (R07040, EC 5.4.4.7). Catalysed by hydroperoxy icosatetraenoate dehydratase/isomerase: ALOXE3.
Arachidonate <=> 14,15-EET. Arachidonate + Oxygen + NADPH + H+ <=> 14,15-EET + NADP+ + H2O (R07048, EC 1.14.14.1). Catalysed by cytochrome P450 family 2 subfamily C: 101280390, 101281073; cytochrome P450 family 2 subfamily J: 101287985.
14,15-EET <=> 14,15-DHET. 14,15-EET + H2O <=> 14,15-DHET (R07108, EC 3.3.2.10). Catalysed by soluble epoxide hydrolase / lipid-phosphate phosphatase: EPHX2.
Arachidonate <=> 11,12-EET. Arachidonate + Oxygen + NADPH + H+ <=> 11,12-EET + NADP+ + H2O (R07050, EC 1.14.14.1). Catalysed by cytochrome P450 family 2 subfamily C: 101280390, 101281073; cytochrome P450 family 2 subfamily J: 101287985; long-chain fatty acid omega-monooxygenase: 101272104, 101272359, 101283895.
11,12-EET <=> 11,12-DHET. 11,12-EET + H2O <=> 11,12-DHET (R07109, EC 3.3.2.10). Catalysed by soluble epoxide hydrolase / lipid-phosphate phosphatase: EPHX2.
Arachidonate <=> 8,9-EET. Arachidonate + Oxygen + NADPH + H+ <=> 8,9-EET + NADP+ + H2O (R07051, EC 1.14.14.1). Catalysed by cytochrome P450 family 2 subfamily C: 101280390, 101281073; cytochrome P450 family 2 subfamily J: 101287985.
8,9-EET <=> 8,9-DHET. 8,9-EET + H2O <=> 8,9-DHET (R07110, EC 3.3.2.10). Catalysed by soluble epoxide hydrolase / lipid-phosphate phosphatase: EPHX2.
Arachidonate <=> 5,6-EET. Arachidonate + Oxygen + NADPH + H+ <=> 5,6-EET + NADP+ + H2O (R07052, EC 1.14.14.1). Catalysed by cytochrome P450 family 2 subfamily C: 101280390, 101281073; cytochrome P450 family 2 subfamily J: 101287985.
5,6-EET <=> 5,6-DHET. 5,6-EET + H2O <=> 5,6-DHET (R07111, EC 3.3.2.10). Catalysed by soluble epoxide hydrolase / lipid-phosphate phosphatase: EPHX2.
Arachidonate <=> 8(S)-HPETE. Arachidonate + Oxygen <=> 8(S)-HPETE (R07053, EC 1.13.11.-). Catalysed by arachidonate 15-lipoxygenase (second type) / 8-lipoxygenase (S-type): 101281720.
Prostaglandin H2 <=> Prostaglandin I2 (R02267, EC 5.3.99.4). Catalysed by prostacyclin synthase: PTGIS (101285307).
Prostaglandin D2 <=> Prostaglandin H2. Prostaglandin H2 <=> Prostaglandin D2 (R02266, EC 5.3.99.2). Catalysed by prostaglandin-H2 D-isomerase: PTGDS (101280808); prostaglandin-H2 D-isomerase / glutathione transferase: HPGDS.
Thromboxane A2 <=> Prostaglandin H2. Prostaglandin H2 <=> Thromboxane A2 (R02268, EC 5.3.99.5). Catalysed by thromboxane-A synthase: TBXAS1 (101279392).
Nicotinamide-beta-riboside <=> Nicotinamide. Nicotinamide-beta-riboside + Orthophosphate <=> Nicotinamide + alpha-D-Ribose 1-phosphate (R02294, EC 2.4.2.1). Catalysed by purine-nucleoside phosphorylase: PNP.
Nicotinamide-beta-riboside <=> Nicotinamide D-ribonucleotide. Nicotinamide D-ribonucleotide + H2O <=> Nicotinamide-beta-riboside + Orthophosphate (R02323, EC 3.1.3.5). Catalysed by 5'-nucleotidase: NT5M, NT5DC4, NT5C2, NT5C1B, NT5C1A, NT5C; 5'-nucleotidase: NT5E.
Nicotinamide D-ribonucleotide <=> NAD+. NAD+ + H2O <=> AMP + Nicotinamide D-ribonucleotide (R00103, EC 3.6.1.22, 3.6.1.9). Catalysed by ectonucleotide pyrophosphatase/phosphodiesterase family member 1/3: ENPP1, ENPP3; NAD+ diphosphatase: NUDT12, NUDT13.
Nicotinamide D-ribonucleotide <=> NAD+. ATP + Nicotinamide D-ribonucleotide <=> Diphosphate + NAD+ (R00137, EC 2.7.7.1, 2.7.7.18). Catalysed by nicotinamide mononucleotide adenylyltransferase: NMNAT2, NMNAT1, NMNAT3.
Nicotinamide D-ribonucleotide <=> Nicotinamide. Nicotinamide D-ribonucleotide + Diphosphate <=> Nicotinamide + 5-Phospho-alpha-D-ribose 1-diphosphate (R01271, EC 2.4.2.12). Catalysed by nicotinamide phosphoribosyltransferase: NAMPT (101283121).
Nicotinamide-beta-riboside <=> Nicotinamide D-ribonucleotide. ATP + Nicotinamide-beta-riboside <=> ADP + Nicotinamide D-ribonucleotide (R02324, EC 2.7.1.22). Catalysed by nicotinamide/nicotinate riboside kinase: NMRK1, NMRK2.
Bilirubin <=> Bilirubin beta-diglucuronide. 2 UDP-glucuronate + Bilirubin <=> 2 UDP + Bilirubin beta-diglucuronide (R02389, EC 2.4.1.17). Catalysed by glucuronosyltransferase: 101274822, 101276329, 101276585, 101277301.
Bilirubin <=> Biliverdin. Bilirubin + NAD+ <=> Biliverdin + NADH + H+ (R02391, EC 1.3.1.24). Catalysed by biliverdin reductase: BLVRA (101285825); biliverdin reductase / flavin reductase: BLVRB (101269881).
Bilirubin <=> Biliverdin. Bilirubin + NADP+ <=> Biliverdin + NADPH + H+ (R02393, EC 1.3.1.24). Catalysed by biliverdin reductase: BLVRA; biliverdin reductase / flavin reductase: BLVRB.
Cysteamine <=> Hypotaurine. Cysteamine + Oxygen <=> Hypotaurine (R02467, EC 1.13.11.19). Catalysed by cysteamine dioxygenase: ADO (101273659).
Deoxycytidine <=> Deoxyuridine. Deoxycytidine + H2O <=> Deoxyuridine + Ammonia (R02485, EC 3.5.4.5). Catalysed by cytidine deaminase: CDA; cytidine deaminase: CDADC1.
Deoxyuridine <=> dUMP. ATP + Deoxyuridine <=> ADP + dUMP (R02099, EC 2.7.1.21). Catalysed by thymidine kinase: TK2, TK1.
Deoxyuridine <=> dUMP. dUMP + H2O <=> Deoxyuridine + Orthophosphate (R02102, EC 3.1.3.5, 3.1.3.89). Catalysed by 5'-nucleotidase: NT5M, NT5DC4, NT5C2, NT5C1B, NT5C1A, NT5C; 5'-deoxynucleotidase: HDDC2; 5'-nucleotidase: NT5E.
Deoxyuridine <=> Uracil. Deoxyuridine + Orthophosphate <=> Uracil + 2-Deoxy-D-ribose 1-phosphate (R02484, EC 2.4.2.3, 2.4.2.4, 2.4.2.1). Catalysed by uridine phosphorylase: UPP1, UPP2; thymidine phosphorylase: TYMP; purine-nucleoside phosphorylase: PNP.
(R)-Lactaldehyde <=> Methylglyoxal. (R)-Lactaldehyde + NAD+ <=> Methylglyoxal + NADH + H+ (R02527, EC 1.1.1.79). Catalysed by glyoxylate/hydroxypyruvate reductase: GRHPR.
(R)-S-Lactoylglutathione <=> Methylglyoxal. (R)-S-Lactoylglutathione <=> Glutathione + Methylglyoxal (R02530, EC 4.4.1.5). Catalysed by lactoylglutathione lyase: 101270069, GLO1 (101283572).
Prostaglandin F2alpha <=> Prostaglandin E2. Prostaglandin F2alpha + NADP+ <=> Prostaglandin E2 + NADPH + H+ (R02581, EC 1.1.1.184, 1.1.1.189). Catalysed by carbonyl reductase 1: 101289691; carbonyl reductase 2: 101271194; carbonyl reductase 3: 101289932.
Prostaglandin E2 <=> Prostaglandin H2. Prostaglandin H2 <=> Prostaglandin E2 (R02265, EC 5.3.99.3). Catalysed by microsomal prostaglandin-E synthase 2: PTGES2 (101276928); microsomal prostaglandin-E synthase 1: PTGES (101285341); cytosolic prostaglandin-E synthase: PTGES3 (101279225).
N-Trimethyl-2-aminoethylphosphonate <=> CMP-N-trimethyl-2-aminoethylphosphonate. CTP + N-Trimethyl-2-aminoethylphosphonate <=> Diphosphate + CMP-N-trimethyl-2-aminoethylphosphonate (R02590, EC 2.7.7.15). Catalysed by choline-phosphate cytidylyltransferase: PCYT1A, PCYT1B.
CMP-N-trimethyl-2-aminoethylphosphonate <=> Diacylglyceryl-N-trimethyl-2-aminoethylphosphonate. CMP-N-trimethyl-2-aminoethylphosphonate + 1,2-Diacyl-sn-glycerol <=> CMP + Diacylglyceryl-N-trimethyl-2-aminoethylphosphonate (R04922, EC 2.7.8.2). Catalysed by diacylglycerol cholinephosphotransferase: CHPT1; choline/ethanolamine phosphotransferase: CEPT1.
beta-D-Fructose 2,6-bisphosphate <=> beta-D-Fructose 6-phosphate. beta-D-Fructose 2,6-bisphosphate + H2O <=> beta-D-Fructose 6-phosphate + Orthophosphate (R02731, EC 3.1.3.46). Catalysed by 6-phosphofructo-2-kinase / fructose-2,6-biphosphatase 3: PFKFB3 (101276208); fructose-2,6-bisphosphatase: TIGAR (101274942).
beta-D-Fructose 6-phosphate <=> alpha-D-Glucose 6-phosphate. alpha-D-Glucose 6-phosphate <=> beta-D-Fructose 6-phosphate (R02740, EC 5.3.1.9). Catalysed by glucose-6-phosphate isomerase: GPI.
2-Deoxy-D-ribose 1-phosphate <=> 2-Deoxy-D-ribose 5-phosphate (R02749, EC 5.4.2.7). Catalysed by phosphoglucomutase / phosphopentomutase: PGM2.
2-Deoxy-D-ribose 5-phosphate <=> D-Glyceraldehyde 3-phosphate. 2-Deoxy-D-ribose 5-phosphate <=> D-Glyceraldehyde 3-phosphate + Acetaldehyde (R01066, EC 4.1.2.4). Catalysed by deoxyribose-phosphate aldolase: DERA (101273807).
2-Deoxy-D-ribose 5-phosphate <=> Deoxyribose. 2-Deoxy-D-ribose 5-phosphate + ADP <=> Deoxyribose + ATP (R02750, EC 2.7.1.15). Catalysed by ribokinase: RBKS.
3-Oxoacyl-[acyl-carrier protein] <=> (3R)-3-Hydroxyacyl-[acyl-carrier protein]. (3R)-3-Hydroxyacyl-[acyl-carrier protein] + NADP+ <=> 3-Oxoacyl-[acyl-carrier protein] + NADPH + H+ (R02767, EC 1.1.1.-). Catalysed by carbonyl reductase 4 / 3-oxoacyl-[acyl-carrier protein] reductase beta subunit: CBR4.
(3R)-3-Hydroxyacyl-[acyl-carrier protein] <=> trans-2,3-Dehydroacyl-[acyl-carrier protein]. (3R)-3-Hydroxyacyl-[acyl-carrier protein] <=> trans-2,3-Dehydroacyl-[acyl-carrier protein] + H2O (R10208, EC 4.2.1.-). Catalysed by 3-hydroxyacyl-thioester dehydratase, animal type: HTD2.
P1,P4-Bis(5'-xanthosyl) tetraphosphate <=> XTP. P1,P4-Bis(5'-xanthosyl) tetraphosphate + H2O <=> XTP + Xanthosine 5'-phosphate (R02805, EC 3.6.1.17). Catalysed by bis(5'-nucleosidyl)-tetraphosphatase: NUDT2.
XTP <=> Xanthosine 5'-phosphate. XTP + H2O <=> Xanthosine 5'-phosphate + Diphosphate (R02720, EC 3.6.1.66). Catalysed by XTP/dITP diphosphohydrolase: ITPA.
21-Deoxycortisol <=> Cortisol. 21-Deoxycortisol + [Reduced NADPH---hemoprotein reductase] + Oxygen <=> Cortisol + [Oxidized NADPH---hemoprotein reductase] + H2O (R02838, EC 1.14.14.16). Catalysed by steroid 21-monooxygenase: 101278959.
5-Hydroxyindoleacetaldehyde <=> Serotonin. Serotonin + H2O + Oxygen <=> 5-Hydroxyindoleacetaldehyde + Ammonia + Hydrogen peroxide (R02908, EC 1.4.3.4). Catalysed by monoamine oxidase: MAOB, 101272725.
Pantetheine <=> Pantetheine 4'-phosphate. ATP + Pantetheine <=> ADP + Pantetheine 4'-phosphate (R02971, EC 2.7.1.33). Catalysed by type II pantothenate kinase: PANK3, PANK1, PANK2.
Pantetheine <=> Pantothenate. Pantetheine + H2O <=> Pantothenate + Cysteamine (R02973, EC 3.5.1.92). Catalysed by pantetheine hydrolase: VNN2 (101284042), VNN1 (101284462).
Leukotriene B4 <=> Leukotriene A4. Leukotriene A4 + H2O <=> Leukotriene B4 (R03057, EC 3.3.2.6). Catalysed by leukotriene-A4 hydrolase: LTA4H (101284157).
Leukotriene A4 <=> 5(S)-HPETE. 5(S)-HPETE <=> Leukotriene A4 + H2O (R03058, EC 1.13.11.34). Catalysed by arachidonate 5-lipoxygenase: ALOX5 (101283796).
5(S)-HPETE <=> Arachidonate. Arachidonate + Oxygen <=> 5(S)-HPETE (R01595, EC 1.13.11.34). Catalysed by arachidonate 5-lipoxygenase: ALOX5.
5(S)-HPETE <=> 5(S)-HETE. 2 Glutathione + 5(S)-HPETE <=> Glutathione disulfide + 5(S)-HETE + H2O (R07034, EC 1.11.1.12). Catalysed by phospholipid-hydroperoxide glutathione peroxidase: GPX4.
Leukotriene C4 <=> Leukotriene A4. Leukotriene A4 + Glutathione <=> Leukotriene C4 (R03059, EC 4.4.1.20). Catalysed by leukotriene-C4 synthase: LTC4S (101285904).
3-Mercaptolactate <=> Mercaptopyruvate. 3-Mercaptolactate + NAD+ <=> Mercaptopyruvate + NADH + H+ (R03104, EC 1.1.1.27). Catalysed by L-lactate dehydrogenase: LDHA, 101272816, LDHAL6B, 101282118, LDHB.
N-Formyl-L-aspartate <=> L-Aspartate. N-Formyl-L-aspartate + H2O <=> Formate + L-Aspartate (R00526, EC 3.5.1.15). Catalysed by aspartoacylase: ASPA.
4-Trimethylammoniobutanal <=> 4-Trimethylammoniobutanoate. 4-Trimethylammoniobutanal + NAD+ + H2O <=> 4-Trimethylammoniobutanoate + NADH + H+ (R03283, EC 1.2.1.3, 1.2.1.47). Catalysed by aldehyde dehydrogenase (NAD+): ALDH3A2, ALDH16A1, ALDH1B1, ALDH2; aldehyde dehydrogenase family 9 member A1: ALDH9A1; aldehyde dehydrogenase family 7 member A1: ALDH7A1.
4-Trimethylammoniobutanoate <=> Carnitine. 4-Trimethylammoniobutanoate + 2-Oxoglutarate + Oxygen <=> Carnitine + Succinate + CO2 (R02397, EC 1.14.11.1). Catalysed by gamma-butyrobetaine dioxygenase: BBOX1 (101280530).
D-myo-Inositol 1,3-bisphosphate <=> Inositol 1-phosphate. D-myo-Inositol 1,3-bisphosphate + H2O <=> Inositol 1-phosphate + Orthophosphate (R03330, EC 3.1.3.64). Catalysed by myotubularin: MTM1.
Protein lysine <=> Procollagen 5-hydroxy-L-lysine. Protein lysine + 2-Oxoglutarate + Oxygen <=> Procollagen 5-hydroxy-L-lysine + Succinate + CO2 (R03376, EC 1.14.11.4). Catalysed by procollagen-lysine,2-oxoglutarate 5-dioxygenase 1: PLOD1 (101289080); procollagen-lysine,2-oxoglutarate 5-dioxygenase 2: PLOD2 (101271625); lysyl hydroxylase/galactosyltransferase/glucosyltransferase: PLOD3 (101272678).
Procollagen 5-hydroxy-L-lysine <=> 5-(D-Galactosyloxy)-L-lysine-procollagen. UDP-alpha-D-galactose + Procollagen 5-hydroxy-L-lysine <=> UDP + 5-(D-Galactosyloxy)-L-lysine-procollagen (R03380, EC 2.4.1.50). Catalysed by collagen beta-1,O-galactosyltransferase: COLGALT1 (101285205), COLGALT2 (101285957); lysyl hydroxylase/galactosyltransferase/glucosyltransferase: PLOD3.
L-Hydroxylysine <=> 5-Phosphooxy-L-lysine. GTP + L-Hydroxylysine <=> GDP + 5-Phosphooxy-L-lysine (R03378, EC 2.7.1.81). Catalysed by hydroxylysine kinase: HYKK (101277172).
5-Phosphooxy-L-lysine <=> L-2-Aminoadipate 6-semialdehyde. 5-Phosphooxy-L-lysine + H2O <=> L-2-Aminoadipate 6-semialdehyde + Ammonia + Orthophosphate (R10270, EC 4.2.3.134). Catalysed by 5-phosphonooxy-L-lysine phospho-lyase: PHYKPL (101272238).
1-(1-Alkenyl)-sn-glycero-3-phosphoethanolamine <=> sn-Glycero-3-phosphoethanolamine. 1-(1-Alkenyl)-sn-glycero-3-phosphoethanolamine + H2O <=> Aldehyde + sn-Glycero-3-phosphoethanolamine (R03415, EC 3.3.2.2). Catalysed by alkenylglycerophosphocholine hydrolase: TMEM86A (101273914), TMEM86B (101275562).
N6,N6,N6-Trimethyl-L-lysine <=> (3S)-3-Hydroxy-N6,N6,N6-trimethyl-L-lysine. N6,N6,N6-Trimethyl-L-lysine + 2-Oxoglutarate + Oxygen <=> (3S)-3-Hydroxy-N6,N6,N6-trimethyl-L-lysine + Succinate + CO2 (R03451, EC 1.14.11.8). Catalysed by trimethyllysine dioxygenase: TMLHE (101287109).
1D-myo-Inositol 3,4,5,6-tetrakisphosphate <=> 1D-myo-Inositol 1,3,4,5,6-pentakisphosphate. ATP + 1D-myo-Inositol 3,4,5,6-tetrakisphosphate <=> ADP + 1D-myo-Inositol 1,3,4,5,6-pentakisphosphate (R03479, EC 2.7.1.134). Catalysed by inositol-1,3,4-trisphosphate 5/6-kinase / inositol-tetrakisphosphate 1-kinase: ITPK1.
Phylloquinone <=> Vitamin K1 epoxide. Phylloquinone + Oxidized dithiothreitol + H2O <=> Vitamin K1 epoxide + Dithiothreitol (R03511, EC 1.17.4.4). Catalysed by vitamin-K-epoxide reductase (warfarin-sensitive): VKORC1L1 (101271099), VKORC1 (101284991).
Vitamin K1 epoxide <=> Phylloquinol. Gla protein + Vitamin K1 epoxide + H2O <=> Gla protein precursor + Phylloquinol + CO2 + Oxygen (R05144, EC 4.1.1.90). Catalysed by vitamin K-dependent gamma-carboxylase: GGCX (101285440).
2-Hydroxyglutarate <=> 2-Oxoglutarate. 2-Hydroxyglutarate + FAD <=> 2-Oxoglutarate + FADH2 (R03534, EC 1.1.99.2). Catalysed by 2-hydroxyglutarate dehydrogenase: L2HGDH (101284995).
Carbamate <=> Carbamoyl phosphate. ATP + Carbamate <=> ADP + Carbamoyl phosphate (R01395, EC 6.3.5.5). Catalysed by carbamoyl-phosphate synthase / aspartate carbamoyltransferase / dihydroorotase: CAD.
L-Selenocysteine <=> L-Alanine + Hydrogen selenide. L-Selenocysteine + Reduced acceptor <=> Hydrogen selenide + L-Alanine + Acceptor (R03599, EC 4.4.1.16). Catalysed by selenocysteine lyase: SCLY (101271963).
Hydrogen selenide <=> Selenophosphoric acid. ATP + Hydrogen selenide + H2O <=> AMP + Selenophosphoric acid + Orthophosphate (R03595, EC 2.7.9.3). Catalysed by selenide, water dikinase: SEPHS1 (101276362), SEPHS2 (101278638).
Selenophosphoric acid <=> L-Selenocysteinyl-tRNA(Sec). O-Phosphoseryl-tRNA(Sec) + Selenophosphoric acid + H2O <=> L-Selenocysteinyl-tRNA(Sec) + 2 Orthophosphate (R08224, EC 2.9.1.2). Catalysed by O-phospho-L-seryl-tRNASec:L-selenocysteinyl-tRNA synthase: SEPSECS (101271241).
(9Z,11E)-(13S)-13-Hydroperoxyoctadeca-9,11-dienoic acid <=> Linoleate. Linoleate + Oxygen <=> (9Z,11E)-(13S)-13-Hydroperoxyoctadeca-9,11-dienoic acid (R03626, EC 1.13.11.33). Catalysed by arachidonate 15-lipoxygenase: ALOX15 (101281563).
Linoleate <=> Phosphatidylcholine. Phosphatidylcholine + H2O <=> 1-Acyl-sn-glycero-3-phosphocholine + Linoleate (R07064, EC 3.1.1.4). Catalysed by secretory phospholipase A2: PLA2G12B, 101271114, 101271361, PLA2G2F, PLA2G3, PLA2G1B, PLA2G12A, 101285862, 101289960; phospholipase B1, membrane-associated: PLB1; cytosolic phospholipase A2: PLA2G4F, PLA2G4E, PLA2G4A, PLA2G4D, PLA2G4B; calcium-independent phospholipase A2: PLA2G6; HRAS-like suppressor 3: 101288356.
Glutaminyl-tRNA <=> L-Glutamine. ATP + L-Glutamine + tRNA(Gln) <=> AMP + Diphosphate + Glutaminyl-tRNA (R03652, EC 6.1.1.18). Catalysed by glutaminyl-tRNA synthetase: QARS1 (101270426).
L-Dopachrome <=> 5,6-Dihydroxyindole-2-carboxylate (R03673, EC 5.3.3.12). Catalysed by dopachrome tautomerase: DCT (101273282).
5,6-Dihydroxyindole-2-carboxylate <=> 5,6-Indolequinone-2-carboxylic acid. 2 5,6-Dihydroxyindole-2-carboxylate + Oxygen <=> 2 5,6-Indolequinone-2-carboxylic acid + 2 H2O (R08965, EC 1.14.18.-). Catalysed by tyrosinase-related protein 1: TYRP1 (101282745).
5,6-Dihydroxyindole <=> Indole-5,6-quinone. 2 5,6-Dihydroxyindole + Oxygen <=> 2 Indole-5,6-quinone + 2 H2O (R04884, EC 1.14.18.1). Catalysed by tyrosinase: TYR.
2-Dehydro-3-deoxy-L-fuconate <=> L-Fuconate. L-Fuconate <=> 2-Dehydro-3-deoxy-L-fuconate + H2O (R03688, EC 4.2.1.68). Catalysed by L-fuconate dehydratase: YES1 (101281339).
Aminoacetone <=> Methylglyoxal. Aminoacetone + H2O + Oxygen <=> Methylglyoxal + Ammonia + Hydrogen peroxide (R02529, EC 1.4.3.21, 1.4.3.4). Catalysed by monoamine oxidase: MAOB, 101272725; primary-amine oxidase: AOC2, AOC3.
Linoleoyl-CoA <=> gamma-Linolenoyl-CoA. Linoleoyl-CoA + 2 Ferrocytochrome b5 + Oxygen + 2 H+ <=> gamma-Linolenoyl-CoA + 2 Ferricytochrome b5 + 2 H2O (R03814, EC 1.14.19.3). Catalysed by acyl-CoA 6-desaturase (Delta-6 desaturase): FADS2 (101275563).
Phylloquinone <=> Phylloquinol. Phylloquinone + NADH + H+ <=> Phylloquinol + NAD+ (R03816, EC 1.6.5.2). Catalysed by NAD(P)H dehydrogenase (quinone): NQO1.
Tryparedoxin <=> Tryparedoxin disulfide. 2'-Deoxyribonucleoside diphosphate + Tryparedoxin disulfide + H2O <=> Ribonucleoside diphosphate + Tryparedoxin (R08363, EC 1.17.4.1). Catalysed by ribonucleoside-diphosphate reductase subunit M1: RRM1; ribonucleoside-diphosphate reductase subunit M2: RRM2, RRM2B, 105748332.
Protein lysine <=> Protein N6-methyl-L-lysine. Protein lysine + S-Adenosyl-L-methionine <=> Protein N6-methyl-L-lysine + S-Adenosyl-L-homocysteine (R03875, EC 2.1.1.354, 2.1.1.355, 2.1.1.356, 2.1.1.357, 2.1.1.359, 2.1.1.360, 2.1.1.361, 2.1.1.364, 2.1.1.367, 2.1.1.370, 2.1.1.371, 2.1.1.60). Catalysed by [histone H3]-lysine9 N-methyltransferase (ecotropic virus integration site 1 protein): MECOM (101289893); [histone H3]-lysine4 N-trimethyltransferase ASH1L: ASH1L (101288541); [histone H3]-lysine4 N-trimethyltransferase MLL1: KMT2A (101278571); [histone H3]-lysine4 N-trimethyltransferase MLL2: KMT2D (101269640); [histone H3]-lysine4 N-trimethyltransferase MLL3: KMT2C (101288516); [histone H3]-lysine4 N-trimethyltransferase MLL5: KMT2E (101285642); [histone H3]-lysine9 N-trimethyltransferase SUV39H: SUV39H2 (101279239), SUV39H1 (101289196); [histone H3]-lysine9 N-trimethyltransferase EHMT: EHMT1 (101272833), EHMT2 (101282385); [histone H3]-lysine4 N-trimethyltransferase SETD1: SETD1B (101278914), SETD1A (101283071); [histone H3]-lysine36 N-trimethyltransferase: 101269476, SETD2 (101280364), 101282703, 125961717; [histone H3]-lysine36 N-dimethyltransferase NSD2: NSD2 (101272234); [histone H3]-lysine4 N-dimethyltransferase / [histone H3]-lysine27 N-dimethyltransferase: NSD3 (101278951); [histone H3]-lysine4/36 N-trimethyltransferase SMYD: SMYD2 (101271862), SMYD3 (101281657), SMYD1 (101284649); [histone H3]-lysine79 N-trimethyltransferase: DOT1L (101281886); [histone H4]-lysine20 N-methyltransferase SETD8: KMT5A (101270549); [histone H3]-lysine27 N-trimethyltransferase EZH2: EZH2 (101280796); [histone H3]-lysine4 N-methyltransferase: SETD7 (101282114); [histone H3]-lysine9 N-trimethyltransferase PRDM2: PRDM2 (101269551); [histone H3]-lysine36 N-dimethyltransferase SETMAR: 101278000; [histone H3]-lysine4 N-trimethyltransferase MLL4: KMT2B (101276223); [histone H3]-lysine36 N-dimethyltransferase NSD1: NSD1 (101279526); [histone H3]-lysine27 N-trimethyltransferase EZH1: EZH1 (101285746); [histone H3]-lysine9 N-trimethyltransferase SETDB2: SETDB2 (101275448); calmodulin-lysine N-methyltransferase: CAMKMT (101279270); [histone H4]-lysine20 N-methyltransferase PRDM6: PRDM6 (101289146); [histone H3]-lysine4 N-trimethyltransferase PRDM7/9: PRDM7 (101290159); [histone H3]-lysine9 N-methyltransferase: PRDM16 (101285697).
